# Cardiolipin Biosynthesis CL(18:2(9Z,12Z)/18:2(9Z,12Z)/18:2(9Z,12Z)/22:5(7Z,10Z,13Z,16Z,19Z)) (SMP0029409, PW030286)

Organism: Homo sapiens
Category: Metabolite Pathway / Metabolic

## Summary
Cardiolipin (CL) is an important component of the inner mitochondrial membrane where it constitutes about 20% of the total lipid composition. It is essential for the optimal function of numerous enzymes that are involved in mitochondrial energy metabolism. (Wikipedia) Cardiolipin biosynthesis occurs mainly in the mitochondria, but there also exists an alternative synthesis route for CDP-diacylglycerol that takes place in the endoplasmic reticulum. This second route may supplement this pathway. All membrane-localized enzymes are coloured dark green in the image. First, dihydroxyacetone phosphate (or glycerone phosphate) from glycolysis is used by the cytosolic enzyme glycerol-3-phosphate dehydrogenase [NAD(+)] to synthesize sn-glycerol 3-phosphate. Second, the mitochondrial outer membrane enzyme glycerol-3-phosphate acyltransferase esterifies an acyl-group to the sn-1 position of sn-glycerol 3-phosphate to form 1-acyl-sn-glycerol 3-phosphate (lysophosphatidic acid or LPA). Third, the enzyme 1-acyl-sn-glycerol-3-phosphate acyltransferase converts LPA into phosphatidic acid (PA or 1,2-diacyl-sn-glycerol 3-phosphate) by esterifying an acyl-group to the sn-2 position of the glycerol backbone. PA is then transferred to the inner mitochondrial membrane to continue cardiolipin synthesis. Fourth, magnesium-dependent phosphatidate cytidylyltransferase catalyzes the conversion of PA into CDP-diacylglycerol. Fifth, CDP-diacylglycerol--glycerol-3-phosphate 3-phosphatidyltransferase synthesizes phosphatidylglycerophosphate (PGP). Sixth, phosphatidylglycerophosphatase and protein-tyrosine phosphatase dephosphorylates PGP to form phosphatidylglycerol (PG). Last, cardiolipin synthase catalyzes the synthesis of cardiolipin by transferring a phosphatidyl group from a second CDP-diacylglycerol to PG. It requires a divalent metal cation cofactor.

## Proteins
Phosphatidate cytidylyltransferase 2 (CDS2, O95674); Cardiolipin synthase (CRLS1, Q9UJA2); CDP-diacylglycerol--glycerol-3-phosphate 3-phosphatidyltransferase, mitochondrial (PGS1, Q32NB8); Glycerol-3-phosphate acyltransferase 1, mitochondrial (GPAM, Q9HCL2); Glycerol-3-phosphate dehydrogenase [NAD(+)], cytoplasmic (GPD1, P21695); Phosphatidylglycerophosphatase and protein-tyrosine phosphatase 1 (PTPMT1, Q8WUK0); 1-acyl-sn-glycerol-3-phosphate acyltransferase epsilon (AGPAT5, Q9NUQ2)

## Metabolites
CDP-DG(18:2(9Z,12Z)/18:2(9Z,12Z)); CDP-DG(18:2(9Z,12Z)/22:5(7Z,10Z,13Z,16Z,19Z)); CL(18:2(9Z,12Z)/18:2(9Z,12Z)/18:2(9Z,12Z)/22:5(7Z,10Z,13Z,16Z,19Z)); Coenzyme A; Cytidine monophosphate; Cytidine triphosphate; Dihydroxyacetone phosphate; Glycerol 3-phosphate; Hydrogen Ion; LPA(18:2(9Z,12Z)/0:0); Linoleoyl-CoA; NAD; NADH; PA(18:2(9Z,12Z)/18:2(9Z,12Z)); PG(18:2(9Z,12Z)/18:2(9Z,12Z)); PGP(18:2(9Z,12Z)/18:2(9Z,12Z)); Phosphate; Pyrophosphate; Water

## Reactions and transport
1. NADH + Dihydroxyacetone phosphate + Hydrogen Ion => NAD + Glycerol 3-phosphate; catalyst: Glycerol-3-phosphate dehydrogenase [NAD(+)], cytoplasmic (GPD1)
2. Linoleoyl-CoA + Glycerol 3-phosphate => Coenzyme A + LPA(18:2(9Z,12Z)/0:0); catalyst: Glycerol-3-phosphate acyltransferase 1, mitochondrial (GPAM)
3. Linoleoyl-CoA + LPA(18:2(9Z,12Z)/0:0) => Coenzyme A + PA(18:2(9Z,12Z)/18:2(9Z,12Z)); catalyst: 1-acyl-sn-glycerol-3-phosphate acyltransferase epsilon (AGPAT5)
4. Cytidine triphosphate + PA(18:2(9Z,12Z)/18:2(9Z,12Z)) => CDP-DG(18:2(9Z,12Z)/18:2(9Z,12Z)) + Pyrophosphate; catalyst: Phosphatidate cytidylyltransferase 2 (CDS2); EC 2.7.7.41
5. CDP-DG(18:2(9Z,12Z)/18:2(9Z,12Z)) + Glycerol 3-phosphate => Cytidine monophosphate + PGP(18:2(9Z,12Z)/18:2(9Z,12Z)); catalyst: CDP-diacylglycerol--glycerol-3-phosphate 3-phosphatidyltransferase, mitochondrial (PGS1); EC 2.7.8.5
6. Water + PGP(18:2(9Z,12Z)/18:2(9Z,12Z)) => Phosphate + PG(18:2(9Z,12Z)/18:2(9Z,12Z)); catalyst: Phosphatidylglycerophosphatase and protein-tyrosine phosphatase 1 (PTPMT1)
7. CDP-DG(18:2(9Z,12Z)/22:5(7Z,10Z,13Z,16Z,19Z)) + PG(18:2(9Z,12Z)/18:2(9Z,12Z)) => Cytidine monophosphate + CL(18:2(9Z,12Z)/18:2(9Z,12Z)/18:2(9Z,12Z)/22:5(7Z,10Z,13Z,16Z,19Z)); catalyst: Cardiolipin synthase (CRLS1)

## Linked pathways
Glycolysis via Dihydroxyacetone phosphate

## References
PMID 16678169, PMID 21173190, PMID 22409430, PMID 18238778, PMID 16460752, PMID 24549054, PMID 7772607, PMID 14702039, PMID 17974005